Path2Models BMID000000141578: Alanine, aspartate and glutamate metabolism
Organism: Anaeromyxobacter dehalogenans (strain 2CP-C)
29 reactions and 57 genes.
The model assigns no subsystems; reactions are grouped by the KEGG pathway of their KEGG reaction, so a group may be only a fragment of its pathway. Arrows are two-way because the pipeline did not curate directions.

1. 5-phosphoribosylamine:diphosphate phospho-alpha-D-ribosyltransferase (glutamate-amidating) (MNXR55597_i), EC 2.4.2.14
   H2O + L-glutamine zwitterion + 5-phosphoribosyl diphosphate <=> diphosphate(3-) + 5-phosphonato-D-ribosylaminium(1-) + L-glutamate  (intracellular)
   Genes: Adeh_4206 or MetaCyc_GI2Z_4264_MONOMER

2. hydrogen-carbonate:L-glutamine amido-ligase (ADP-forming, carbamate-phosphorylating) (MNXR33037_i), EC 6.3.5.5
   H2O + 2 ATP + L-glutamine zwitterion + bicarbonate <=> 2 H(+) + carbamoyl phosphate(2-) + 2 ADP + L-glutamate + phosphate  (intracellular)
   Genes: Adeh_1620 or Adeh_1729 or Adeh_3514 or MetaCyc_GI2Z_259_MONOMER or MetaCyc_GI2Z_1644_MONOMER or MetaCyc_GI2Z_1753_MONOMER or MetaCyc_GI2Z_3564_MONOMER

3. carbamoyl-phosphate:L-aspartate carbamoyltransferase (MNXR856_i), EC 2.1.3.2
   H(+) + N-carbamoyl-L-aspartate(2-) + phosphate <=> carbamoyl phosphate(2-) + L-aspartate(1-)  (intracellular)
   Genes: Adeh_1618 or MetaCyc_GI2Z_1642_MONOMER

4. IMP:L-aspartate ligase (GDP-forming) (MNXR54990_i), EC 6.3.4.4
   H(+) + IMP(2-) + L-aspartate(1-) + GTP <=> 2 H(+) + GDP(2-) + N(6)-(1,2-dicarboxylatoethyl)-AMP(4-) + phosphate  (intracellular)
   Genes: Adeh_1265 or MetaCyc_GI2Z_1281_MONOMER

5. N6-(1,2-dicarboxyethyl)AMP AMP-lyase (fumarate-forming) (MNXR514_i), EC 4.3.2.2
   AMP + fumarate(2-) <=> N(6)-(1,2-dicarboxylatoethyl)-AMP(4-)  (intracellular)
   Genes: Adeh_1109 or MetaCyc_GI2Z_1118_MONOMER

6. L-aspartate:L-glutamine amido-ligase (AMP-forming) (MNXR33036_i), EC 6.3.5.4
   H2O + ATP + L-glutamine zwitterion + L-aspartate(1-) <=> H(+) + diphosphate(3-) + AMP + L-asparagine zwitterion + L-glutamate  (intracellular)
   Genes: Adeh_2780 or Adeh_2789 or Adeh_2142 or Adeh_0818 or MetaCyc_GI2Z_2821_MONOMER or MetaCyc_GI2Z_2830_MONOMER

7. L-Asparagine amidohydrolase (MNXR842_i), EC 3.5.1.1, 3.5.1.38, 3.5.5.4
   NH4(+) + L-aspartate(1-) <=> L-asparagine zwitterion + H2O  (intracellular)
   Genes: Adeh_2142 or Adeh_2780 or Adeh_2789 or MetaCyc_GI2Z_2171_MONOMER

8. L-aspartate:ammonia ligase (AMP-forming) (MNXR844_i), EC 6.3.1.1, 6.3.5.4
   H(+) + diphosphate(3-) + AMP + L-asparagine zwitterion <=> NH4(+) + ATP + L-aspartate(1-)  (intracellular)
   Genes: Adeh_2142 or Adeh_2780 or Adeh_2789 or MetaCyc_GI2Z_2821_MONOMER or MetaCyc_GI2Z_2830_MONOMER

9. L-Aspartic acid:oxygen oxidoreductase (deaminating) (MNXR863_i), EC 1.4.3.15, 1.4.3.16, 1.4.3.2
   H2O + dioxygen + L-aspartate(1-) <=> NH4(+) + hydrogen peroxide + oxaloacetate  (intracellular)
   Genes: Adeh_3566

10. L-Aspartate ammonia-lyase (MNXR869_i), EC 3.5.1.38, 4.3.1.1
   NH4(+) + fumarate(2-) <=> L-aspartate(1-)  (intracellular)
   Genes: Adeh_1757 or Adeh_2602 or MetaCyc_GI2Z_1782_MONOMER

11. L-Aspartate:2-oxoglutarate aminotransferase (MNXR32641_i), EC 2.6.1.1
   oxaloacetate + L-glutamate <=> 2-oxoglutarate + L-aspartate(1-)  (intracellular)
   Genes: Adeh_0533 or Adeh_1731 or Adeh_2315 or MetaCyc_GI2Z_536_MONOMER or MetaCyc_GI2Z_1755_MONOMER

12. L-Glutamate:NADP+ oxidoreductase (transaminating) (MNXR31609_i), EC 1.4.1.13
   H(+) + 2-oxoglutarate + L-glutamine zwitterion + NADPH <=> NADP(+) + 2 L-glutamate  (intracellular)
   Genes: Adeh_0818 or Adeh_0533 or Adeh_1731 or Adeh_1766 or Adeh_2315 or Adeh_3019 or Adeh_2780 or Adeh_2789 or MetaCyc_GI2Z_2832_MONOMER

13. L-glutamate:NAD+ oxidoreductase (transaminating) (MNXR31608_i), EC 1.4.1.14
   H(+) + NADH(2-) + 2-oxoglutarate + L-glutamine zwitterion <=> NAD(+) + 2 L-glutamate  (intracellular)
   Genes: Adeh_0818 or Adeh_0533 or Adeh_1731 or Adeh_1766 or Adeh_2315 or Adeh_3019 or Adeh_2780 or Adeh_2789 or MetaCyc_GI2Z_2832_MONOMER or MetaCyc_GI2Z_824_MONOMER or MetaCyc_GI2Z_825_MONOMER

14. L-glutamate:NAD+ oxidoreductase (deaminating) (MNXR32818_i), EC 1.4.1.2, 1.4.1.3, 1.4.1.4
   H2O + NAD(+) + L-glutamate <=> H(+) + NADH(2-) + NH4(+) + 2-oxoglutarate  (intracellular)
   Genes: Adeh_1766 or Adeh_3019 or Adeh_0533 or Adeh_0818 or Adeh_1731 or Adeh_2315 or MetaCyc_GI2Z_602_MONOMER

15. L-Glutamate:NADP+ oxidoreductase (deaminating) (MNXR33333_i), EC 1.4.1.13, 1.4.1.2, 1.4.1.3, 1.4.1.4
   H2O + NADP(+) + L-glutamate <=> H(+) + NH4(+) + 2-oxoglutarate + NADPH  (intracellular)
   Genes: Adeh_1766 or Adeh_3019 or Adeh_0533 or Adeh_0818 or Adeh_1731 or Adeh_2315 or MetaCyc_GI2Z_2832_MONOMER or MetaCyc_GI2Z_1791_MONOMER or MetaCyc_GI2Z_3060_MONOMER

16. L-Alanine:2-oxoglutarate aminotransferase (MNXR32635_i), EC 2.6.1.2
   pyruvate + L-glutamate <=> 2-oxoglutarate + L-alanine zwitterion  (intracellular)
   Genes: Adeh_2109 or Adeh_2994

17. L-Alanine:glyoxylate aminotransferase (MNXR574_i), EC 2.6.1.44
   pyruvate + glycine <=> L-alanine zwitterion + glyoxylate  (intracellular)
   Genes: Adeh_2994 or Adeh_2109 or MetaCyc_GI2Z_3035_MONOMER

18. L-Alanine:NAD+ oxidoreductase (deaminating) (MNXR621_i), EC 1.4.1.1
   H2O + L-alanine zwitterion + NAD(+) <=> H(+) + NADH(2-) + NH4(+) + pyruvate  (intracellular)
   Genes: Adeh_2109 or Adeh_2994 or MetaCyc_GI2Z_3046_MONOMER or MetaCyc_GI2Z_2138_MONOMER

19. Succinate-semialdehyde:NAD+ oxidoreductase (MNXR4909_i), EC 1.2.1.16, 1.2.1.24
   2 H(+) + NADH(2-) + succinate(2-) <=> 4-oxobutanoate + H2O + NAD(+)  (intracellular)
   Genes: Adeh_3025

20. (S)-1-pyrroline-5-carboxylate:NAD+ oxidoreductase (MNXR32068_i), EC 1.5.1.-, 1.5.1.12
   2 H2O + (S)-1-pyrroline-5-carboxylate + NAD(+) <=> H(+) + NADH(2-) + L-glutamate  (intracellular)
   Genes: Adeh_0831

21. L-Glutamate:ammonia ligase (ADP-forming) (MNXR32767_i), EC 6.3.1.2
   H(+) + L-glutamine zwitterion + ADP + phosphate <=> NH4(+) + ATP + L-glutamate  (intracellular)
   Genes: Adeh_4252 or MetaCyc_GI2Z_4310_MONOMER

22. (S)-1-pyrroline-5-carboxylate:NADP+ oxidoreductase (MNXR32829_i), EC 1.5.1.12
   2 H2O + (S)-1-pyrroline-5-carboxylate + NADP(+) <=> H(+) + NADPH + L-glutamate  (intracellular)
   Genes: Adeh_0831 or MetaCyc_GI2Z_838_MONOMER

23. L-glutamine:D-fructose-6-phosphate isomerase (deaminating) (MNXR37162_i), EC 2.6.1.16
   L-glutamine zwitterion + beta-D-fructofuranose 6-phosphate(2-) <=> 2-ammonio-2-deoxy-D-glucopyranose 6-phosphate(1-) + L-glutamate  (intracellular)
   Genes: Adeh_3959 or Adeh_4029 or MetaCyc_GI2Z_4017_MONOMER

24. L-Glutamine amidohydrolase (MNXR32746_i), EC 1.4.1.13, 1.4.7.1, 3.5.1.2, 3.5.1.38, 4.3.3.6, 6.3.5.4, 6.3.5.5
   H2O + L-glutamine zwitterion <=> NH4(+) + L-glutamate  (intracellular)
   Genes: Adeh_4252 or MetaCyc_GI2Z_259_MONOMER or MetaCyc_GI2Z_2832_MONOMER or MetaCyc_GI2Z_1644_MONOMER or MetaCyc_GI2Z_1753_MONOMER or MetaCyc_GI2Z_2821_MONOMER or MetaCyc_GI2Z_2830_MONOMER or MetaCyc_GI2Z_3564_MONOMER

25. Succinate-semialdehyde:NADP+ oxidoreductase (MNXR4910_i), EC 1.2.1.16, 1.2.1.79
   2 H(+) + succinate(2-) + NADPH <=> 4-oxobutanoate + H2O + NADP(+)  (intracellular)
   Genes: Adeh_3025

26. L-alanine:oxaloacetate aminotransferase (MNXR14595_i), EC 2.6.1.12
   pyruvate + L-aspartate(1-) <=> L-alanine zwitterion + oxaloacetate  (intracellular)
   Genes: Adeh_2109 or Adeh_2994

27. L-Citrulline:L-aspartate ligase (AMP-forming) (MNXR783_i), EC 6.3.4.5
   H(+) + diphosphate(3-) + AMP + (N(omega)-L-arginino)succinate(1-) <=> L-citrulline zwitterion + ATP + L-aspartate(1-)  (intracellular)
   Genes: Adeh_3085 or MetaCyc_GI2Z_3126_MONOMER

28. aspartate racemase (MNXR6487_i), EC 5.1.1.13
   D-aspartate(1-) <=> L-aspartate(1-)  (intracellular)
   Genes: MetaCyc_GI2Z_531_MONOMER

29. 2-(Nomega-L-arginino)succinate arginine-lyase (fumarate-forming) (MNXR782_i), EC 4.3.2.1
   L-argininium(1+) + fumarate(2-) <=> (N(omega)-L-arginino)succinate(1-)  (intracellular)
   Genes: Adeh_4071 or MetaCyc_GI2Z_4129_MONOMER